Pathway: Biosynthesis of cofactors - Solanum pennellii (part 2 of 2)
KEGG pathway spen01240
Organism: Solanum pennellii (Eukaryotes > Plants > Eudicots > Nightshade family)
Derived from the reference map by orthology, which does not show that the pathway is active here.

Glutathione biosynthesis, glutamate => glutathione (module M00118, complete in this genome)
1. L-Glutamate => gamma-L-Glutamyl-L-cysteine. ATP + L-Glutamate + L-Cysteine <=> ADP + Orthophosphate + gamma-L-Glutamyl-L-cysteine (R00894, EC 6.3.2.2). Catalysed by glutamate---cysteine ligase: 107028588.
2. gamma-L-Glutamyl-L-cysteine => Glutathione. ATP + gamma-L-Glutamyl-L-cysteine + Glycine <=> ADP + Orthophosphate + Glutathione (R00497, EC 6.3.2.3). Catalysed by glutathione synthase: 107008034.

Plastoquinone biosynthesis, homogentisate + solanesyl-PP => plastoquinol (module M00933, complete in this genome)
1. Homogentisate + all-trans-Nonaprenyl diphosphate => 2-Methyl-6-solanyl-1,4-benzoquinol. Homogentisate + all-trans-Nonaprenyl diphosphate <=> 2-Methyl-6-solanyl-1,4-benzoquinol + Diphosphate + CO2 (R08782, EC 2.5.1.117). Catalysed by homogentisate solanesyltransferase: 107014921.
2. 2-Methyl-6-solanyl-1,4-benzoquinol => Plastoquinol-9. S-Adenosyl-L-methionine + 2-Methyl-6-solanyl-1,4-benzoquinol <=> S-Adenosyl-L-homocysteine + Plastoquinol-9 (R10709, EC 2.1.1.295). Catalysed by MPBQ/MSBQ methyltransferase: 107014330, 107031218.

Pimeloyl-ACP biosynthesis, BioC-BioH pathway, malonyl-ACP => pimeloyl-ACP (module M00572, partly present)
1. Malonyl-[acyl-carrier protein] => Malonyl-[acp] methyl ester. Reaction R09543. No gene is listed for this step.
2. Malonyl-[acp] methyl ester => 3-Ketoglutaryl-[acp] methyl ester. Malonyl-[acp] methyl ester + Malonyl-[acyl-carrier protein] <=> 3-Ketoglutaryl-[acp] methyl ester + CO2 + Acyl-carrier protein (R10115, EC 2.3.1.179). Catalysed by 3-oxoacyl-[acyl-carrier-protein] synthase II: 107011406, 107014971, 107025916, 107026565, 107026955, 107028617, 114075205.
3. 3-Ketoglutaryl-[acp] methyl ester => 3-Hydroxyglutaryl-[acp] methyl ester. 3-Ketoglutaryl-[acp] methyl ester + NADPH + H+ <=> 3-Hydroxyglutaryl-[acp] methyl ester + NADP+ (R10116, EC 1.1.1.100). Catalysed by 3-oxoacyl-[acyl-carrier protein] reductase: 107019027, 107021005, 107021538, 107023596, 107027060.
4. 3-Hydroxyglutaryl-[acp] methyl ester => Enoylglutaryl-[acp] methyl ester. 3-Hydroxyglutaryl-[acp] methyl ester <=> Enoylglutaryl-[acp] methyl ester + H2O (R10117, EC 4.2.1.59). Catalysed by 3-hydroxyacyl-[acyl-carrier-protein] dehydratase: 107026610.
5. Enoylglutaryl-[acp] methyl ester => Glutaryl-[acp] methyl ester. Enoylglutaryl-[acp] methyl ester + NADPH + H+ <=> Glutaryl-[acp] methyl ester + NADP+ (R10118, EC 1.3.1.10). Catalysed by enoyl-[acyl-carrier protein] reductase I: 107002777, 107008304.
6. Glutaryl-[acp] methyl ester => 3-Ketopimeloyl-[acp] methyl ester. Glutaryl-[acp] methyl ester + Malonyl-[acyl-carrier protein] <=> 3-Ketopimeloyl-[acp] methyl ester + CO2 + Acyl-carrier protein (R10119, EC 2.3.1.179). Catalysed by 3-oxoacyl-[acyl-carrier-protein] synthase II: 107011406, 107014971, 107025916, 107026565, 107026955, 107028617, 114075205.
7. 3-Ketopimeloyl-[acp] methyl ester => 3-Hydroxypimeloyl-[acp] methyl ester. 3-Ketopimeloyl-[acp] methyl ester + NADPH + H+ <=> 3-Hydroxypimeloyl-[acp] methyl ester + NADP+ (R10120, EC 1.1.1.100). Catalysed by 3-oxoacyl-[acyl-carrier protein] reductase: 107019027, 107021005, 107021538, 107023596, 107027060.
8. 3-Hydroxypimeloyl-[acp] methyl ester => Enoylpimeloyl-[acp] methyl ester. 3-Hydroxypimeloyl-[acp] methyl ester <=> Enoylpimeloyl-[acp] methyl ester + H2O (R10121, EC 4.2.1.59). Catalysed by 3-hydroxyacyl-[acyl-carrier-protein] dehydratase: 107026610.
9. Enoylpimeloyl-[acp] methyl ester => Pimeloyl-[acyl-carrier protein] methyl ester. Enoylpimeloyl-[acp] methyl ester + NADPH + H+ <=> Pimeloyl-[acyl-carrier protein] methyl ester + NADP+ (R10122, EC 1.3.1.10). Catalysed by enoyl-[acyl-carrier protein] reductase I: 107002777, 107008304.
10. Pimeloyl-[acyl-carrier protein] methyl ester => Pimeloyl-[acyl-carrier protein]. Reaction R09725. No gene is listed for this step.

Heme biosynthesis, bacteria, glutamyl-tRNA => coproporphyrin III => heme (module M00926, partly present)
1. L-Glutamyl-tRNA(Glu) => (S)-4-Amino-5-oxopentanoate. Reaction R04109 (107001451, 107017635), as in step 2 of module M00121.
2. (S)-4-Amino-5-oxopentanoate => 5-Aminolevulinate. Reaction R02272 (107017479), as in step 3 of module M00121.
3. 5-Aminolevulinate => Porphobilinogen. Reaction R00036 (107028520), as in step 4 of module M00121.
4. Porphobilinogen => Hydroxymethylbilane. Reaction R00084 (107025992), as in step 5 of module M00121.
5. Hydroxymethylbilane => Uroporphyrinogen III. Reaction R03165 (107018040), as in step 6 of module M00121.
6. Uroporphyrinogen III => Coproporphyrinogen III. Reaction R03197 (107002446, 107023191), as in step 7 of module M00121.
7. Coproporphyrinogen III => Coproporphyrin III. Coproporphyrinogen III + 3 Oxygen <=> Coproporphyrin III + 3 Hydrogen peroxide (R04178, EC 1.3.3.15). Catalysed by protoporphyrinogen/coproporphyrinogen III oxidase: 107004342, 107015145.
8. Coproporphyrin III => Fe-coproporphyrin III. Fe-coproporphyrin III + 2 H+ <=> Coproporphyrin III + Fe2+ (R11329, EC 4.99.1.9). Catalysed by protoporphyrin/coproporphyrin ferrochelatase: 107020268, 107028737, 107028978.
9. Fe-coproporphyrin III => Heme. Reaction R11522. No gene is listed for this step.

Siroheme biosynthesis, glutamyl-tRNA => siroheme (module M00846, partly present)
1. L-Glutamyl-tRNA(Glu) => (S)-4-Amino-5-oxopentanoate. Reaction R04109 (107001451, 107017635), as in step 2 of module M00121.
2. (S)-4-Amino-5-oxopentanoate => 5-Aminolevulinate. Reaction R02272 (107017479), as in step 3 of module M00121.
3. 5-Aminolevulinate => Porphobilinogen. Reaction R00036 (107028520), as in step 4 of module M00121.
4. Porphobilinogen => Hydroxymethylbilane. Reaction R00084 (107025992), as in step 5 of module M00121.
5. Hydroxymethylbilane => Uroporphyrinogen III. Reaction R03165 (107018040), as in step 6 of module M00121.
6. Uroporphyrinogen III => Precorrin 2. 2 S-Adenosyl-L-methionine + Uroporphyrinogen III <=> 2 S-Adenosyl-L-homocysteine + Precorrin 2 (R03194, EC 2.1.1.107). Catalysed by uroporphyrin-III C-methyltransferase: 107008017.
7. Precorrin 2 => Sirohydrochlorin. Reaction R03947. No gene is listed for this step.
8. Sirohydrochlorin => Siroheme. Siroheme + 2 H+ <=> Fe2+ + Sirohydrochlorin (R02864, EC 4.99.1.4). Catalysed by sirohydrochlorin ferrochelatase: 107008700.

Tetrahydrofolate biosynthesis, mediated by ribA and trpF, GTP => THF (module M00840, partly present)
1. GTP => 2,5-Diamino-6-(5-phospho-D-ribosylamino)pyrimidin-4(3H)-one. Reaction R00425 (107002930, 107004837, 107005621), as in step 1 of module M00125.
2. 2,5-Diamino-6-(5-phospho-D-ribosylamino)pyrimidin-4(3H)-one => Dihydroneopterin phosphate. Reaction R11072. No gene is listed for this step.
3. Dihydroneopterin phosphate => 7,8-Dihydroneopterin. Reaction R04621. No gene is listed for this step.
4. 7,8-Dihydroneopterin => 6-(Hydroxymethyl)-7,8-dihydropterin. 7,8-Dihydroneopterin <=> Glycolaldehyde + 6-(Hydroxymethyl)-7,8-dihydropterin (R03504, EC 4.1.2.25). Catalysed by 7,8-dihydroneopterin aldolase/epimerase/oxygenase: 107032322.
5. 6-(Hydroxymethyl)-7,8-dihydropterin => 6-Hydroxymethyl-7,8-dihydropterin diphosphate. ATP + 6-(Hydroxymethyl)-7,8-dihydropterin <=> AMP + 6-Hydroxymethyl-7,8-dihydropterin diphosphate (R03503, EC 2.7.6.3). Catalysed by 2-amino-4-hydroxy-6-hydroxymethyldihydropteridine diphosphokinase / dihydropteroate synthase: 107018594.
6. From the product of step 4: 6-(Hydroxymethyl)-7,8-dihydropterin => Dihydropteroate. 6-(Hydroxymethyl)-7,8-dihydropterin + 4-Aminobenzoate <=> Dihydropteroate + H2O (R03066, EC 2.5.1.15). Catalysed by 2-amino-4-hydroxy-6-hydroxymethyldihydropteridine diphosphokinase / dihydropteroate synthase: 107018594.
7. From the product of step 5: 6-Hydroxymethyl-7,8-dihydropterin diphosphate => Dihydropteroate. 6-Hydroxymethyl-7,8-dihydropterin diphosphate + 4-Aminobenzoate <=> Diphosphate + Dihydropteroate (R03067, EC 2.5.1.15). Catalysed by 2-amino-4-hydroxy-6-hydroxymethyldihydropteridine diphosphokinase / dihydropteroate synthase: 107018594.
8. Dihydropteroate => Dihydrofolate. ATP + Dihydropteroate + L-Glutamate <=> ADP + Orthophosphate + Dihydrofolate (R02237, EC 6.3.2.12, 6.3.2.17). Catalysed by folylpolyglutamate synthase: 107018081, 107020523; dihydrofolate synthase: 107023886.
9. Dihydrofolate <=> Tetrahydrofolate. Tetrahydrofolate + NAD+ <=> Dihydrofolate + NADH + H+ (R00936, EC 1.5.1.3). Catalysed by dihydrofolate reductase / thymidylate synthase: 107008381. Alternatively: Tetrahydrofolate + NADP+ <=> Dihydrofolate + NADPH + H+ (R00939, EC 1.5.1.3). Catalysed by dihydrofolate reductase / thymidylate synthase: 107008381.

Ubiquinone biosynthesis, eukaryotes, 4-hydroxybenzoate + polyprenyl-PP => ubiquinone (module M00128, partly present)
1. 4-Hydroxybenzoate + all-trans-Polyprenyl diphosphate => 4-Hydroxy-3-polyprenylbenzoate. all-trans-Polyprenyl diphosphate + 4-Hydroxybenzoate <=> 4-Hydroxy-3-polyprenylbenzoate + Diphosphate (R05000, EC 2.5.1.39). Catalysed by 4-hydroxybenzoate polyprenyltransferase: 107012316.
2. 4-Hydroxy-3-polyprenylbenzoate => 3,4-Dihydroxy-5-polyprenylbenzoate. 4-Hydroxy-3-polyprenylbenzoate + 2 Reduced [2Fe-2S] ferredoxin + Oxygen + 2 H+ <=> 3,4-Dihydroxy-5-polyprenylbenzoate + 2 Oxidized [2Fe-2S] ferredoxin + H2O (R08770, EC 1.14.15.45). Catalysed by 4-hydroxy-3-polyprenylbenzoate 5-hydroxylase / 2-methoxy-6-polyprenylphenol 4-hydroxylase: 107030955.
3. 3,4-Dihydroxy-5-polyprenylbenzoate => 3-Methoxy-4-hydroxy-5-polyprenylbenzoate. 3,4-Dihydroxy-5-polyprenylbenzoate + S-Adenosyl-L-methionine <=> 3-Methoxy-4-hydroxy-5-polyprenylbenzoate + S-Adenosyl-L-homocysteine (R08771, EC 2.1.1.114). Catalysed by polyprenyldihydroxybenzoate methyltransferase / 3-demethylubiquinol 3-O-methyltransferase: 107024527.
4. 3-Methoxy-4-hydroxy-5-polyprenylbenzoate => 2-Polyprenyl-6-methoxyphenol. 3-Methoxy-4-hydroxy-5-polyprenylbenzoate <=> 2-Polyprenyl-6-methoxyphenol + CO2 (R08772, EC 4.1.1.130). Catalysed by 4-hydroxy-3-methoxy-5-polyprenylbenzoate decarboxylase: 107018830.
5. 2-Polyprenyl-6-methoxyphenol => 2-Methoxy-6-all-trans-polyprenyl-1,4-benzoquinol. 2-Polyprenyl-6-methoxyphenol + 2 Reduced [2Fe-2S] ferredoxin + Oxygen + 2 H+ <=> 2-Methoxy-6-all-trans-polyprenyl-1,4-benzoquinol + 2 Oxidized [2Fe-2S] ferredoxin + H2O (R13426, EC 1.14.15.46). Catalysed by 4-hydroxy-3-polyprenylbenzoate 5-hydroxylase / 2-methoxy-6-polyprenylphenol 4-hydroxylase: 107030955.
6. 2-Methoxy-6-all-trans-polyprenyl-1,4-benzoquinol => 5-Methoxy-2-methyl-3-(all-trans-polyprenyl)benzene-1,4-diol. S-Adenosyl-L-methionine + 2-Methoxy-6-all-trans-polyprenyl-1,4-benzoquinol <=> S-Adenosyl-L-homocysteine + 5-Methoxy-2-methyl-3-(all-trans-polyprenyl)benzene-1,4-diol (R09737, EC 2.1.1.201). Catalysed by 2-methoxy-6-polyprenyl-1,4-benzoquinol methylase: 107007849.
7. 5-Methoxy-2-methyl-3-(all-trans-polyprenyl)benzene-1,4-diol => 2-Polyprenyl-3-methyl-6-methoxy-1,4-benzoquinone. Reaction R13456. No gene is listed for this step.
8. 2-Polyprenyl-3-methyl-6-methoxy-1,4-benzoquinone => 2-Polyprenyl-3-methyl-5-hydroxy-6-methoxy-1,4-benzoquinone. Reaction R13408. No gene is listed for this step.
9. 2-Polyprenyl-3-methyl-5-hydroxy-6-methoxy-1,4-benzoquinone => Ubiquinone. 2-Polyprenyl-3-methyl-5-hydroxy-6-methoxy-1,4-benzoquinone + S-Adenosyl-L-methionine <=> Ubiquinone + S-Adenosyl-L-homocysteine (R08781, EC 2.1.1.64). Catalysed by polyprenyldihydroxybenzoate methyltransferase / 3-demethylubiquinol 3-O-methyltransferase: 107024527.

Ascorbate biosynthesis, animals, glucose-1P => ascorbate (module M00129, partly present)
1. D-Glucose 1-phosphate => UDP-glucose. UTP + D-Glucose 1-phosphate <=> Diphosphate + UDP-glucose (R00289, EC 2.7.7.9). Catalysed by UTP--glucose-1-phosphate uridylyltransferase: 107004775, 107007860, 107018863.
2. UDP-glucose => UDP-glucuronate. UDP-glucose + H2O + 2 NAD+ <=> UDP-glucuronate + 2 NADH + 2 H+ (R00286, EC 1.1.1.22). Catalysed by UDPglucose 6-dehydrogenase: 107009687, 107011368, 107014631, 107022673.
3. UDP-glucuronate => beta-D-Glucuronoside. Reaction R01383. No gene is listed for this step.
4. beta-D-Glucuronoside => D-Glucuronate. Reaction R01478. No gene is listed for this step.
5. D-Glucuronate => L-Gulonate. L-Gulonate + NADP+ <=> D-Glucuronate + NADPH + H+ (R01481, EC 1.1.1.2). Catalysed by alcohol dehydrogenase (NADP+): 107029195, 107030686.
6. L-Gulonate => L-Gulono-1,4-lactone. Reaction R02933. No gene is listed for this step.
7. L-Gulono-1,4-lactone => Ascorbate. L-Gulono-1,4-lactone + Oxygen <=> L-xylo-Hexulonolactone + Hydrogen peroxide (R03184, EC 1.1.3.8). Catalysed by L-gulonolactone oxidase: 107027329, 107029833. Then: Ascorbate <=> L-xylo-Hexulonolactone (R00647). Non-enzymatic. Alternatively: L-Gulono-1,4-lactone + Oxygen <=> Ascorbate + Hydrogen peroxide (R10053, EC 1.1.3.8). Catalysed by L-gulonolactone oxidase: 107027329, 107029833.

Pantothenate biosynthesis, valine/L-aspartate => pantothenate (module M00119, partly present)
1. L-Valine <=> 3-Methyl-2-oxobutanoic acid. L-Valine + 2-Oxoglutarate <=> 3-Methyl-2-oxobutanoic acid + L-Glutamate (R01214, EC 2.6.1.42). Catalysed by branched-chain amino acid aminotransferase: 107005297, 107011649, 107012900, 107015985, 107017181, 107024433.
2. 3-Methyl-2-oxobutanoic acid => 2-Dehydropantoate. 5,10-Methylenetetrahydrofolate + 3-Methyl-2-oxobutanoic acid + H2O <=> Tetrahydrofolate + 2-Dehydropantoate (R01226, EC 2.1.2.11). Catalysed by 3-methyl-2-oxobutanoate hydroxymethyltransferase: 107029435.
3. 2-Dehydropantoate => (R)-Pantoate. Reaction R02472. No gene is listed for this step.
4. New starting compound: L-Aspartate => beta-Alanine. Reaction R00489. No gene is listed for this step.
5. (R)-Pantoate + beta-Alanine => Pantothenate. ATP + (R)-Pantoate + beta-Alanine <=> AMP + Diphosphate + Pantothenate (R02473, EC 6.3.2.1). Catalysed by pantoate--beta-alanine ligase: 107029383.

Further reactions
  2-Oxo-3-hydroxy-4-phosphobutanoate <=> O-Phospho-4-hydroxy-L-threonine. O-Phospho-4-hydroxy-L-threonine + 2-Oxoglutarate <=> 2-Oxo-3-hydroxy-4-phosphobutanoate + L-Glutamate (R05085, EC 2.6.1.52). Catalysed by phosphoserine aminotransferase: 107011587.
  Pyridoxine phosphate => Pyridoxal phosphate. Pyridoxine phosphate + Oxygen <=> Hydrogen peroxide + Pyridoxal phosphate (R00278, EC 1.4.3.5). Catalysed by pyridoxamine 5'-phosphate oxidase: 107018571.
  L-Glutamine => Carbamoyl phosphate. 2 ATP + L-Glutamine + HCO3- + H2O <=> 2 ADP + Orthophosphate + L-Glutamate + Carbamoyl phosphate (R00575, EC 6.3.5.5). Catalysed by carbamoyl-phosphate synthase large subunit: 107023036; carbamoyl-phosphate synthase small subunit: 107014898.
  Carbamoyl phosphate => N-Carbamoyl-L-aspartate. Carbamoyl phosphate + L-Aspartate <=> Orthophosphate + N-Carbamoyl-L-aspartate (R01397, EC 2.1.3.2). Catalysed by aspartate carbamoyltransferase catalytic subunit: 107003051.
  N-Carbamoyl-L-aspartate => (S)-Dihydroorotate. (S)-Dihydroorotate + H2O <=> N-Carbamoyl-L-aspartate (R01993, EC 3.5.2.3). Catalysed by dihydroorotase: 107008759.
  (S)-Dihydroorotate => Orotate. (S)-Dihydroorotate + Quinone <=> Orotate + Hydroquinone (R01868, EC 1.3.5.2). Catalysed by dihydroorotate dehydrogenase: 107004771.
  Orotate + 5-Phospho-alpha-D-ribose 1-diphosphate => Orotidine 5'-phosphate. Orotidine 5'-phosphate + Diphosphate <=> Orotate + 5-Phospho-alpha-D-ribose 1-diphosphate (R01870, EC 2.4.2.10). Catalysed by uridine monophosphate synthetase: 107004670.
  Orotidine 5'-phosphate => UMP. Orotidine 5'-phosphate <=> UMP + CO2 (R00965, EC 4.1.1.23). Catalysed by uridine monophosphate synthetase: 107004670.
  3-Aminopropanal => beta-Alanine. 3-Aminopropanal + NAD+ + H2O <=> beta-Alanine + NADH + H+ (R00904, EC 1.2.1.3). Catalysed by aldehyde dehydrogenase (NAD+): 107007514, 107008134, 107008790, 107011414, 107011716, 107014538, 107018675, 107023702, 107028772.
  8-Amino-7-(carboxyamino)nonanoate => Dethiobiotin. 8-Amino-7-(carboxyamino)nonanoate + ATP <=> Dethiobiotin + ADP + Orthophosphate (R12934, EC 6.3.3.3). Catalysed by bifunctional dethiobiotin synthetase / spermidine---8-amino-7-oxononanoate transaminase: 107026492.
  D-Ribose 5-phosphate + D-Glyceraldehyde 3-phosphate + L-Glutamine => Pyridoxal phosphate. D-Ribose 5-phosphate + D-Glyceraldehyde 3-phosphate + L-Glutamine <=> Pyridoxal phosphate + L-Glutamate + 3 H2O + Orthophosphate (R10089, EC 4.3.3.6). Catalysed by pyridoxal 5'-phosphate synthase pdxS subunit: 107012142, 107023284; pyridoxal 5'-phosphate synthase pdxT subunit: 107004499.
  Chorismate => 4-Amino-4-deoxychorismate. Chorismate + L-Glutamine <=> 4-Amino-4-deoxychorismate + L-Glutamate (R01716, EC 2.6.1.85). Catalysed by para-aminobenzoate synthetase: 107017889.
  4-Amino-4-deoxychorismate => 4-Aminobenzoate. 4-Amino-4-deoxychorismate <=> 4-Aminobenzoate + Pyruvate (R05553, EC 4.1.3.38). Catalysed by 4-amino-4-deoxychorismate lyase: 107002993, 107024098.
  Phylloquinone => Phylloquinol. Phylloquinone + NADH + H+ <=> Phylloquinol + NAD+ (R03816, EC 1.6.5.2). Catalysed by NAD(P)H dehydrogenase (quinone): 107001691, 107007747, 107008480, 107008778, 107013108, 107014006, 107021561, 107032002.
  Heme => Heme O. Heme + H2O + trans,trans-Farnesyl diphosphate <=> Heme O + Diphosphate (R07411, EC 2.5.1.141). Catalysed by heme o synthase: 107008238.
  Heme O => Heme A. Heme O + H2O + 2 Acceptor <=> Heme A + 2 Reduced acceptor (R07412, EC 1.17.99.9). Catalysed by heme a synthase: 107003247.
  GTP => 7,8-Dihydroneopterin 3'-triphosphate. GTP + H2O <=> 7,8-Dihydroneopterin 3'-triphosphate + Formate (R00424, EC 3.5.4.16). Catalysed by GTP cyclohydrolase IA: 107023528.
  4-Methyl-5-(2-phosphooxyethyl)thiazole + 4-Amino-5-hydroxymethyl-2-methylpyrimidine diphosphate => Thiamin monophosphate. 4-Amino-5-hydroxymethyl-2-methylpyrimidine diphosphate + 4-Methyl-5-(2-phosphooxyethyl)thiazole <=> Diphosphate + Thiamin monophosphate (R03223, EC 2.5.1.3). Catalysed by hydroxymethylpyrimidine kinase / phosphomethylpyrimidine kinase / thiamine-phosphate diphosphorylase: 107007530.
  Menaquinone => Menaquinol. Menaquinone + H+ + NADH <=> Menaquinol + NAD+ (R02964, EC 1.6.5.2). Catalysed by NAD(P)H dehydrogenase (quinone): 107001691, 107007747, 107008480, 107008778, 107013108, 107014006, 107021561, 107032002.
  NAD+ => NADP+. ATP + NAD+ <=> ADP + NADP+ (R00104, EC 2.7.1.23). Catalysed by NAD+ kinase: 107003502, 107006552, 107023166, 107024303.
  Dihydrofolate <=> Folate. Dihydrofolate + NAD+ <=> Folate + NADH + H+ (R02235, EC 1.5.1.3). Catalysed by dihydrofolate reductase / thymidylate synthase: 107008381.
  Folate => Tetrahydrofolate. Tetrahydrofolate + 2 NAD+ <=> Folate + 2 NADH + 2 H+ (R00937, EC 1.5.1.3). Catalysed by dihydrofolate reductase / thymidylate synthase: 107008381.
  Tetrahydrofolate <=> THF-L-glutamate. ATP + Tetrahydrofolate + L-Glutamate <=> ADP + Orthophosphate + THF-L-glutamate (R00942, EC 6.3.2.17). Catalysed by folylpolyglutamate synthase: 107018081, 107020523.
  Folate => Tetrahydrofolate. Tetrahydrofolate + 2 NADP+ <=> Folate + 2 NADPH + 2 H+ (R00940, EC 1.5.1.3). Catalysed by dihydrofolate reductase / thymidylate synthase: 107008381.
  Dihydrofolate <=> Folate. Dihydrofolate + NADP+ <=> Folate + NADPH + H+ (R02236, EC 1.5.1.3). Catalysed by dihydrofolate reductase / thymidylate synthase: 107008381.
  UDP-glucuronate <=> UDP-D-galacturonate (R01385, EC 5.1.3.6). Catalysed by UDP-glucuronate 4-epimerase: 107005177, 107005484, 107005485, 107008171, 107012886, 107018589, 107019967, 107026026, 107026957, 107031284, 107031906.
  D-Galacturonate => L-Galactonate. L-Galactonate + NADP+ <=> D-Galacturonate + NADPH + H+ (R07676, EC 1.1.1.365). Catalysed by D-galacturonate reductase: 107016409.
  4-Amino-5-hydroxymethyl-2-methylpyrimidine => 4-Amino-2-methyl-5-(phosphooxymethyl)pyrimidine. ATP + 4-Amino-5-hydroxymethyl-2-methylpyrimidine <=> ADP + 4-Amino-2-methyl-5-(phosphooxymethyl)pyrimidine (R03471, EC 2.7.1.49). Catalysed by hydroxymethylpyrimidine kinase / phosphomethylpyrimidine kinase / thiamine-phosphate diphosphorylase: 107007530.
  5-(2-Hydroxyethyl)-4-methylthiazole => 4-Methyl-5-(2-phosphooxyethyl)thiazole. ATP + 5-(2-Hydroxyethyl)-4-methylthiazole <=> ADP + 4-Methyl-5-(2-phosphooxyethyl)thiazole (R04448, EC 2.7.1.50). Catalysed by hydroxyethylthiazole kinase: 107020423.
  Enzyme N6-(dihydrolipoyl)lysine <=> Enzyme N6-(lipoyl)lysine. Enzyme N6-(dihydrolipoyl)lysine + NAD+ <=> Enzyme N6-(lipoyl)lysine + NADH + H+ (R07618, EC 1.8.1.4). Catalysed by dihydrolipoyl dehydrogenase: 107002080, 107007335, 107020311, 107020411.
  Pyridoxal <=> Pyridoxal phosphate. Pyridoxal phosphate + H2O <=> Pyridoxal + Orthophosphate (R00173, EC 3.1.3.74). Catalysed by pyridoxal phosphate phosphatase PHOSPHO2: 107012413, 107014044, 107022735, 107022747, 107022852, 107024218.
  Pyridoxal <=> Pyridoxal phosphate. ATP + Pyridoxal <=> ADP + Pyridoxal phosphate (R00174, EC 2.7.1.35). Catalysed by pyridoxine kinase: 107012030.
  L-Methionine => S-Adenosyl-L-methionine. Orthophosphate + Diphosphate + S-Adenosyl-L-methionine <=> ATP + L-Methionine + H2O (R00177, EC 2.5.1.6). Catalysed by S-adenosylmethionine synthetase: 107002303, 107002483, 107006612, 107031008.
  Nicotinamide => Nicotinate. Nicotinamide + H2O <=> Nicotinate + Ammonia (R01268, EC 3.5.1.19). Catalysed by nicotinamidase: 107004695, 107027020; nicotinamidase: 107027279.
  Nicotinate => Nicotinate D-ribonucleotide. Nicotinate D-ribonucleotide + Diphosphate + ADP + Orthophosphate <=> Nicotinate + 5-Phospho-alpha-D-ribose 1-diphosphate + ATP + H2O + H+ (R01724, EC 6.3.4.21). Catalysed by nicotinate phosphoribosyltransferase: 107010975, 107012078.
  Pyridoxine <=> Pyridoxine phosphate. ATP + Pyridoxine <=> ADP + Pyridoxine phosphate (R01909, EC 2.7.1.35). Catalysed by pyridoxine kinase: 107012030.
  Pyridoxine <=> Pyridoxine phosphate. Pyridoxine + Orthophosphate <=> Pyridoxine phosphate + H2O (R01911, EC 3.1.3.74). Catalysed by pyridoxal phosphate phosphatase PHOSPHO2: 107012413, 107014044, 107022735, 107022747, 107022852, 107024218.
  3-(4-Hydroxyphenyl)pyruvate => Homogentisate. 3-(4-Hydroxyphenyl)pyruvate + Oxygen <=> Homogentisate + CO2 (R02521, EC 1.13.11.27). Catalysed by 4-hydroxyphenylpyruvate dioxygenase: 107020847, 107026283.
  L-Cysteine => [Enzyme]-S-sulfanylcysteine. [Enzyme]-cysteine + L-Cysteine <=> [Enzyme]-S-sulfanylcysteine + L-Alanine (R07460, EC 2.8.1.7). Catalysed by cysteine desulfurase: 107011670.
  THF-polyglutamate <=> THF-polyglutamate. ATP + THF-polyglutamate(n) + L-Glutamate <=> ADP + Orthophosphate + THF-polyglutamate(n+1) (R04241, EC 6.3.2.17). Catalysed by folylpolyglutamate synthase: 107018081, 107020523.
  THF-polyglutamate => Tetrahydrofolate. THF-polyglutamate + (n-1) H2O <=> Tetrahydrofolate + (n-1) L-Glutamate (R04242, EC 3.4.19.9). Catalysed by gamma-glutamyl hydrolase: 107024264, 107024510, 107031819.

Modules complete in this genome
  Tocopherol/tocotorienol biosynthesis, homogentisate + phytyl/geranylgeranyl-PP => tocopherol/tocotorienol (M00112)
  Riboflavin biosynthesis, plants and bacteria, GTP => riboflavin/FMN/FAD (M00125)
  Adenine ribonucleotide biosynthesis, IMP => ADP,ATP (M00049)
  Pyrimidine ribonucleotide biosynthesis, UMP => UDP/UTP,CDP/CTP (M00052)
  C1-unit interconversion, prokaryotes (M00140)
  Ascorbate biosynthesis, plants, fructose-6P => ascorbate (M00114)
  NAD biosynthesis, aspartate => quinolinate => NAD (M00115)
  Glutathione biosynthesis, glutamate => glutathione (M00118)
  Coenzyme A biosynthesis, pantothenate => CoA (M00120)
  Heme biosynthesis, plants and bacteria, glutamate => heme (M00121)
  Biotin biosynthesis, pimeloyl-ACP/CoA => biotin (M00123)
  Lipoic acid biosynthesis, plants and bacteria, octanoyl-ACP => dihydrolipoyl-E2/H (M00881)
  Lipoic acid biosynthesis, eukaryotes, octanoyl-ACP => dihydrolipoyl-H (M00882)
  Molybdenum cofactor biosynthesis, GTP => molybdenum cofactor (M00880)
  Phylloquinone biosynthesis, chorismate (+ phytyl-PP) => phylloquinol (M00932)
  Plastoquinone biosynthesis, homogentisate + solanesyl-PP => plastoquinol (M00933)
  Pyridoxal phosphate biosynthesis, R5P + glyceraldehyde-3P + glutamine => pyridoxal-P (M00916)
  Thiamine biosynthesis, plants, AIR (+ NAD+) => TMP/thiamine/TPP (M00897)
